One subsystem of AGORA 1.03 Acinetobacter radioresistens NIPH 2130, a genome-scale metabolic model of Acinetobacter radioresistens NIPH 2130: 164 reactions and 21 genes (part 1 of 2).

1. 14-methyl-hexa-decanoyl-ACP[acyl-carrier-protein] transferase
   14-methyl-hexa-decanoyl-ACP + CoA <=> acyl carrier protein + fa12coa,Anteiso-C17:0 CoA Anteisoheptadecanoyl-CoA  (cytosol)
   Genes: g.31202.CDS.2627 or g.31202.CDS.2367

2. 2-methylbutanoyl-CoA[acyl-carrier-protein] transferase
   2-methylbutanoyl-CoA(4-) + acyl carrier protein <=> 2-methylbutanoyl-ACP,2-methylbutyryl-ACP + CoA  (cytosol)
   Genes: g.31202.CDS.2367 or g.31202.CDS.2627

3. 12-methyl-tetra-decanoyl-ACP[acyl-carrier-protein] transferase
   12-methyl-tetra-decanoyl-ACP + CoA <=> acyl carrier protein + fa4coa,Anteiso-C15:0 CoA Anteisopentadecanoyl-CoA  (cytosol)
   Genes: g.31202.CDS.2627 or g.31202.CDS.2367

4. 2-methylpropionyl-CoA[acyl-carrier-protein] transferase
   acyl carrier protein + isobutyryl-CoA(4-) <=> 2-methylpropionyl-ACP,isobutyryl-ACP + CoA  (cytosol)
   Genes: g.31202.CDS.2627 or g.31202.CDS.2367

5. 14-methyl-pentadecanoyl-ACP[acyl-carrier-protein] transferase
   14-methyl-pentadecanoyl-ACP + CoA <=> acyl carrier protein + fa6coa,Iso-C16:0 CoA Isohexadecanoyl-CoA  (cytosol)
   Genes: g.31202.CDS.2367 or g.31202.CDS.2627

6. 15-methyl-hexa-decanoyl-ACP[acyl-carrier-protein] transferase
   15-methyl-hexa-decanoyl-ACP + CoA <=> acyl carrier protein + fa11coa, Iso-C17:0 CoA Isoheptadecanoyl-CoA  (cytosol)
   Genes: g.31202.CDS.2627 or g.31202.CDS.2367

7. 13-methyl-tetra-decanoyl-ACP[acyl-carrier-protein] transferase
   13-methyl-tetra-decanoyl-ACP + CoA <=> acyl carrier protein + fa3coa,Iso-C15:0 CoA Isopentadecanoyl-CoA  (cytosol)
   Genes: g.31202.CDS.2367 or g.31202.CDS.2627

8. 12-methyl-tridecanoyl-ACP[acyl-carrier-protein] transferase
   12-methyl-tridecanoyl-ACP + CoA <=> acyl carrier protein + fa1coa,Iso-C14:0 CoA Isotetradecanoyl-CoA  (cytosol)
   Genes: g.31202.CDS.2367 or g.31202.CDS.2627

9. 3-methylbutanoyl-CoA[acyl-carrier-protein] transferase
   acyl carrier protein + Isovaleryl-CoA <=> 3-methylbutanoyl-ACP,isovaleryl-ACP + CoA  (cytosol)
   Genes: g.31202.CDS.2367 or g.31202.CDS.2627

10. hexadecanoyl-ACP[acyl-carrier-protein] transferase
   CoA + Palmitoyl-ACP (n-C16:0ACP) <=> acyl carrier protein + Palmitoyl-CoA (n-C16:0CoA)  (cytosol)
   Genes: g.31202.CDS.2367 or g.31202.CDS.2627

11. stearyl-ACP[acyl-carrier-protein] transferase
   CoA + Octadecanoyl-ACP (n-C18:0ACP) <=> acyl carrier protein + Stearoyl-CoA (n-C18:0CoA)  (cytosol)
   Genes: g.31202.CDS.2627 or g.31202.CDS.2367

12. tetradecanoyl-ACP[acyl-carrier-protein] transferase
   CoA + Myristoyl-ACP (n-C14:0ACP) <=> acyl carrier protein + Tetradecanoyl-CoA (n-C14:0CoA)  (cytosol)
   Genes: g.31202.CDS.2627 or g.31202.CDS.2367

13. myristoyl-1-acylglycerol-3-phosphate O-acyltransferase
   1-tetradecanoyl-sn-glycerol 3-phosphate + Tetradecanoyl-CoA (n-C14:0CoA) => CoA + 1,2-ditetradecanoyl-sn-glycerol 3-phosphate  (cytosol)
   Genes: g.31202.CDS.1238 or g.31202.CDS.1017

14. CDP-diacylglycerol synthetase (n-C14:0), EC 2.7.7.41
   CTP + H+ + 1,2-ditetradecanoyl-sn-glycerol 3-phosphate => CDP-1,2-ditetradecanoylglycerol + Diphosphate  (cytosol)
   Genes: g.31202.CDS.20

15. Phosphatidylglycerol synthase (n-C14:0)
   CDP-1,2-ditetradecanoylglycerol + Glycerol 3-phosphate => CMP + H+ + Phosphatidylglycerophosphate (ditetradecanoyl, n-C14:0)  (cytosol)
   Genes: g.31202.CDS.1523

16. phosphatidylglycerol phosphate phosphatase (n-C14:0)
   H2O + Phosphatidylglycerophosphate (ditetradecanoyl, n-C14:0) => Phosphatidylglycerol (ditetradecanoyl, n-C14:0) + phosphate  (cytosol)
   Genes: g.31202.CDS.1312

17. myristoyl-cardiolipin synthase
   2 Phosphatidylglycerol (ditetradecanoyl, n-C14:0) <=> cardiolipin (tetratetradecanoyl, n-C14:0) + Glycerol  (cytosol)
   Genes: g.31202.CDS.1416 or g.31202.CDS.331

18. palmitoyl-cardiolipin synthase
   2 Phosphatidylglycerol (dihexadecanoyl, n-C16:0) <=> cardiolipin (tetrahexadecanoyl, n-C16:0) + Glycerol  (cytosol)
   Genes: g.31202.CDS.331 or g.31202.CDS.1416

19. stearoyl-cardiolipin synthase
   2 Phosphatidylglycerol (dioctadecanoyl, n-C18:0) <=> cardiolipin (tetraoctadecanoyl, n-C18:0) + Glycerol  (cytosol)
   Genes: g.31202.CDS.1416 or g.31202.CDS.331

20. anteisopentadecanoyl-cardiolipin synthase
   2 Phosphatidylglycerol (12-methyl-tetradecanoyl, anteiso-C15) <=> cardiolipin (12-methyl-tetradecanoyl, anteiso-C15) + Glycerol  (cytosol)
   Genes: g.31202.CDS.1416 or g.31202.CDS.331

21. anteisoheptadecanoyl-cardiolipin synthase
   2 Phosphatidylglycerol (14-methyl-hexadecanoyl, anteiso-C17) <=> cardiolipin (14-methyl-hexadecanoyl, anteiso-C17) + Glycerol  (cytosol)
   Genes: g.31202.CDS.331 or g.31202.CDS.1416

22. isotetradecanoyl-cardiolipin synthase
   2 Phosphatidylglycerol (12-methyltridecanoyl, iso-C14) <=> cardiolipin (12-methyl-tridecanoyl, iso-C14) + Glycerol  (cytosol)
   Genes: g.31202.CDS.331 or g.31202.CDS.1416

23. isopentadecanoyl-cardiolipin synthase
   2 Phosphatidylglycerol (13-methyltetradecanoyl, iso-C15) <=> cardiolipin (13-methyl-tetradecanoyl, iso-C15) + Glycerol  (cytosol)
   Genes: g.31202.CDS.331 or g.31202.CDS.1416

24. isohexadecanoyl-cardiolipin synthase
   2 Phosphatidylglycerol (14-methylpentadecanoyl, iso-C16) <=> cardiolipin (14-methyl-pentadecanoyl, iso-C16) + Glycerol  (cytosol)
   Genes: g.31202.CDS.1416 or g.31202.CDS.331

25. isoheptadecanoyl-cardiolipin synthase
   2 Phosphatidylglycerol (15-methyl-hexadecanoyl, iso-C17) <=> cardiolipin (15-methyl-hexadecanoyl, iso-C17) + Glycerol  (cytosol)
   Genes: g.31202.CDS.331 or g.31202.CDS.1416

26. Glycerol Kinase, EC 2.7.1.30
   ATP + Glycerol => ADP + Glycerol 3-phosphate + H+  (cytosol)
   Genes: g.31202.CDS.2131

27. glycerol-3-phosphate acyltransferase (C12:0), EC 2.3.1.15
   Dodecanoyl-ACP (n-C12:0ACP) + Glycerol 3-phosphate => 1-acyl-sn-glycerol 3-phosphate(2-) + acyl carrier protein  (cytosol)
   Genes: g.31202.CDS.2518

28. 1-tetradecanoyl-sn-glycerol 3-phosphate O-acyltransferase (n-C12:0), EC 2.3.1.51
   1-acyl-sn-glycerol 3-phosphate(2-) + Dodecanoyl-ACP (n-C12:0ACP) => acyl carrier protein + 1,2-didodecanoyl-sn-glycerol 3-phosphate  (cytosol)
   Genes: g.31202.CDS.1017 or g.31202.CDS.1238

29. CDP-diacylglycerol synthetase (n-C12:0), EC 2.7.7.41
   CTP + H+ + 1,2-didodecanoyl-sn-glycerol 3-phosphate => CDP-1,2-didodecanoylglycerol + Diphosphate  (cytosol)
   Genes: g.31202.CDS.20

30. Phosphatidylglycerol synthase (n-C12:0), EC 2.7.8.5
   CDP-1,2-didodecanoylglycerol + Glycerol 3-phosphate => CMP + H+ + Phosphatidylglycerophosphate (didodecanoyl, n-C12:0)  (cytosol)
   Genes: g.31202.CDS.1523

31. phosphatidylglycerol phosphate phosphatase (n-C14:0), EC 3.1.3.27
   H2O + Phosphatidylglycerophosphate (didodecanoyl, n-C12:0) => Phosphatidylglycerol (didodecanoyl, n-C12:0) + phosphate  (cytosol)
   Genes: g.31202.CDS.1312

32. Phosphatidylserine syntase (n-C12:0), EC 2.7.8.8
   CDP-1,2-didodecanoylglycerol + L-serine => CMP + H+ + phosphatidylserine (didodecanoyl, n-C12:0)  (cytosol)
   Genes: g.31202.CDS.2070

33. Phosphatidylserine decarboxylase (n-C12:0), EC 4.1.1.65
   H+ + phosphatidylserine (didodecanoyl, n-C12:0) => CO2 + phosphatidylethanolamine (didodecanoyl, n-C12:0)  (cytosol)
   Genes: g.31202.CDS.1736

34. Lysophospholipase L1 (2-acylglycerophosphotidate, n-C12:0)
   1-acyl-sn-glycerol 3-phosphate(2-) + H2O => laurate + Glycerol 3-phosphate + H+  (cytosol)
   Genes: g.31202.CDS.29 or g.31202.CDS.2003 or g.31202.CDS.2210

35. glycerol-3-phosphate acyltransferase (C14:0), EC 2.3.1.15
   Glycerol 3-phosphate + Myristoyl-ACP (n-C14:0ACP) => 1-tetradecanoyl-sn-glycerol 3-phosphate + acyl carrier protein  (cytosol)
   Genes: g.31202.CDS.2518

36. 1-tetradecanoyl-sn-glycerol 3-phosphate O-acyltransferase (n-C14:0), EC 2.3.1.51
   1-tetradecanoyl-sn-glycerol 3-phosphate + Myristoyl-ACP (n-C14:0ACP) => acyl carrier protein + 1,2-ditetradecanoyl-sn-glycerol 3-phosphate  (cytosol)
   Genes: g.31202.CDS.1017 or g.31202.CDS.1238

37. Lysophospholipase L1 (2-acylglycerophosphotidate, n-C14:0)
   1-tetradecanoyl-sn-glycerol 3-phosphate + H2O => Glycerol 3-phosphate + H+ + tetradecanoate (n-C14:0)  (cytosol)
   Genes: g.31202.CDS.2210 or g.31202.CDS.2003 or g.31202.CDS.29

38. glycerol-3-phosphate acyltransferase (C14:1), EC 2.3.1.15
   Glycerol 3-phosphate + cis-tetradec-7-enoyl-[acyl-carrier protein] (n-C14:1) => 1-tetradec-7-enoyl-sn-glycerol 3-phosphate + acyl carrier protein  (cytosol)
   Genes: g.31202.CDS.2518

39. 1-tetradec-7-enoyl-sn-glycerol 3-phosphate O-acyltransferase (n-C14:1), EC 2.3.1.51
   1-tetradec-7-enoyl-sn-glycerol 3-phosphate + cis-tetradec-7-enoyl-[acyl-carrier protein] (n-C14:1) => acyl carrier protein + 1,2-ditetradec-7-enoyl-sn-glycerol 3-phosphate  (cytosol)
   Genes: g.31202.CDS.1238 or g.31202.CDS.1017

40. CDP-diacylglycerol synthetase (n-C14:1), EC 2.7.7.41
   CTP + H+ + 1,2-ditetradec-7-enoyl-sn-glycerol 3-phosphate => CDP-1,2-ditetradec-7-enoylglycerol + Diphosphate  (cytosol)
   Genes: g.31202.CDS.20

41. Phosphatidylglycerol synthase (n-C14:1)
   CDP-1,2-ditetradec-7-enoylglycerol + Glycerol 3-phosphate => CMP + H+ + Phosphatidylglycerophosphate (ditetradec-7-enoyl, n-C14:1)  (cytosol)
   Genes: g.31202.CDS.1523

42. phosphatidylglycerol phosphate phosphatase (n-C14:1)
   H2O + Phosphatidylglycerophosphate (ditetradec-7-enoyl, n-C14:1) => Phosphatidylglycerol (ditetradec-7-enoyl, n-C14:1) + phosphate  (cytosol)
   Genes: g.31202.CDS.1312

43. Phosphatidylserine syntase (n-C14:1)
   CDP-1,2-ditetradec-7-enoylglycerol + L-serine => CMP + H+ + phosphatidylserine (ditetradec-7-enoyl, n-C14:1)  (cytosol)
   Genes: g.31202.CDS.2070

44. Phosphatidylserine decarboxylase (n-C14:1)
   H+ + phosphatidylserine (ditetradec-7-enoyl, n-C14:1) => CO2 + phosphatidylethanolamine (ditetradec-7-enoyl, n-C14:1)  (cytosol)
   Genes: g.31202.CDS.1736

45. Lysophospholipase L1 (2-acylglycerophosphotidate, n-C14:1)
   1-tetradec-7-enoyl-sn-glycerol 3-phosphate + H2O => Glycerol 3-phosphate + H+ + tetradecenoate (n-C14:1)  (cytosol)
   Genes: g.31202.CDS.2210 or g.31202.CDS.29 or g.31202.CDS.2003

46. glycerol-3-phosphate acyltransferase (C16:0), EC 2.3.1.15
   Glycerol 3-phosphate + Palmitoyl-ACP (n-C16:0ACP) => 1-hexadecanoyl-sn-glycerol 3-phosphate + acyl carrier protein  (cytosol)
   Genes: g.31202.CDS.2518

47. palmitoyl-1-acylglycerol-3-phosphate O-acyltransferase
   1-hexadecanoyl-sn-glycerol 3-phosphate + Palmitoyl-CoA (n-C16:0CoA) => CoA + 1,2-dihexadecanoyl-sn-glycerol 3-phosphate  (cytosol)
   Genes: g.31202.CDS.1238 or g.31202.CDS.1017

48. CDP-diacylglycerol synthetase (n-C16:0), EC 2.7.7.41
   CTP + H+ + 1,2-dihexadecanoyl-sn-glycerol 3-phosphate => CDP-1,2-dihexadecanoylglycerol + Diphosphate  (cytosol)
   Genes: g.31202.CDS.20

49. Phosphatidylglycerol synthase (n-C16:0), EC 2.7.8.5
   CDP-1,2-dihexadecanoylglycerol + Glycerol 3-phosphate => CMP + H+ + Phosphatidylglycerophosphate (dihexadecanoyl, n-C16:0)  (cytosol)
   Genes: g.31202.CDS.1523

50. phosphatidylglycerol phosphate phosphatase (n-C16:0), EC 3.1.3.27
   H2O + Phosphatidylglycerophosphate (dihexadecanoyl, n-C16:0) => Phosphatidylglycerol (dihexadecanoyl, n-C16:0) + phosphate  (cytosol)
   Genes: g.31202.CDS.1312

51. Phosphatidylserine syntase (n-C16:0), EC 2.7.8.8
   CDP-1,2-dihexadecanoylglycerol + L-serine => CMP + H+ + phosphatidylserine (dihexadecanoyl, n-C16:0)  (cytosol)
   Genes: g.31202.CDS.2070

52. Phosphatidylserine decarboxylase (n-C16:0), EC 4.1.1.65
   H+ + phosphatidylserine (dihexadecanoyl, n-C16:0) => CO2 + phosphatidylethanolamine (dihexadecanoyl, n-C16:0)  (cytosol)
   Genes: g.31202.CDS.1736

53. 1-hexadecanoyl-sn-glycerol 3-phosphate O-acyltransferase (n-C16:0), EC 2.3.1.51
   1-hexadecanoyl-sn-glycerol 3-phosphate + Palmitoyl-ACP (n-C16:0ACP) => acyl carrier protein + 1,2-dihexadecanoyl-sn-glycerol 3-phosphate  (cytosol)
   Genes: g.31202.CDS.1238 or g.31202.CDS.1017

54. Lysophospholipase L1 (2-acylglycerophosphotidate, n-C16:0)
   1-hexadecanoyl-sn-glycerol 3-phosphate + H2O => Glycerol 3-phosphate + H+ + Hexadecanoate (n-C16:0)  (cytosol)
   Genes: g.31202.CDS.2003 or g.31202.CDS.29 or g.31202.CDS.2210

55. glycerol-3-phosphate acyltransferase (C16:1), EC 2.3.1.15
   Glycerol 3-phosphate + cis-hexadec-9-enoyl-[acyl-carrier protein] (n-C16:1) => 1-hexadec-9-enoyl-sn-glycerol 3-phosphate + acyl carrier protein  (cytosol)
   Genes: g.31202.CDS.2518

56. 1-hexadec-7-enoyl-sn-glycerol 3-phosphate O-acyltransferase (n-C16:1), EC 2.3.1.51
   1-hexadec-9-enoyl-sn-glycerol 3-phosphate + cis-hexadec-9-enoyl-[acyl-carrier protein] (n-C16:1) => acyl carrier protein + 1,2-dihexadec-9-enoyl-sn-glycerol 3-phosphate  (cytosol)
   Genes: g.31202.CDS.1238 or g.31202.CDS.1017

57. CDP-diacylglycerol synthetase (n-C16:1), EC 2.7.7.41
   CTP + H+ + 1,2-dihexadec-9-enoyl-sn-glycerol 3-phosphate => CDP-1,2-dihexadec-9-enoylglycerol + Diphosphate  (cytosol)
   Genes: g.31202.CDS.20

58. Phosphatidylglycerol synthase (n-C16:1), EC 2.7.8.5
   CDP-1,2-dihexadec-9-enoylglycerol + Glycerol 3-phosphate => CMP + H+ + Phosphatidylglycerophosphate (dihexadec-9-enoyl, n-C16:1)  (cytosol)
   Genes: g.31202.CDS.1523

59. phosphatidylglycerol phosphate phosphatase (n-C16:1), EC 3.1.3.27
   H2O + Phosphatidylglycerophosphate (dihexadec-9-enoyl, n-C16:1) => Phosphatidylglycerol (dihexadec-9-enoyl, n-C16:1) + phosphate  (cytosol)
   Genes: g.31202.CDS.1312

60. Phosphatidylserine syntase (n-C16:1), EC 2.7.8.8
   CDP-1,2-dihexadec-9-enoylglycerol + L-serine => CMP + H+ + phosphatidylserine (dihexadec-9-enoyl, n-C16:1)  (cytosol)
   Genes: g.31202.CDS.2070

61. Phosphatidylserine decarboxylase (n-C16:1), EC 4.1.1.65
   H+ + phosphatidylserine (dihexadec-9-enoyl, n-C16:1) => CO2 + phosphatidylethanolamine (dihexadec-9enoyl, n-C16:1)  (cytosol)
   Genes: g.31202.CDS.1736

62. Lysophospholipase L1 (2-acylglycerophosphotidate, n-C16:1)
   1-hexadec-9-enoyl-sn-glycerol 3-phosphate + H2O => Glycerol 3-phosphate + H+ + Hexadecenoate (n-C16:1)  (cytosol)
   Genes: g.31202.CDS.2210 or g.31202.CDS.2003 or g.31202.CDS.29

63. glycerol-3-phosphate acyltransferase (C18:0), EC 2.3.1.15
   Glycerol 3-phosphate + Octadecanoyl-ACP (n-C18:0ACP) => 1-octadecanoyl-sn-glycerol 3-phosphate + acyl carrier protein  (cytosol)
   Genes: g.31202.CDS.2518

64. stearoyl-1-acylglycerol-3-phosphate O-acyltransferase
   1-octadecanoyl-sn-glycerol 3-phosphate + Stearoyl-CoA (n-C18:0CoA) => CoA + 1,2-dioctadecanoyl-sn-glycerol 3-phosphate  (cytosol)
   Genes: g.31202.CDS.1238 or g.31202.CDS.1017

65. CDP-diacylglycerol synthetase (n-C18:0), EC 2.7.7.41
   CTP + H+ + 1,2-dioctadecanoyl-sn-glycerol 3-phosphate => CDP-1,2-dioctadecanoylglycerol + Diphosphate  (cytosol)
   Genes: g.31202.CDS.20

66. Phosphatidylglycerol synthase (n-C18:0), EC 2.7.8.5
   CDP-1,2-dioctadecanoylglycerol + Glycerol 3-phosphate => CMP + H+ + Phosphatidylglycerophosphate (dioctadecanoyl, n-C18:0)  (cytosol)
   Genes: g.31202.CDS.1523

67. phosphatidylglycerol phosphate phosphatase (n-C18:0), EC 3.1.3.27
   H2O + Phosphatidylglycerophosphate (dioctadecanoyl, n-C18:0) => Phosphatidylglycerol (dioctadecanoyl, n-C18:0) + phosphate  (cytosol)
   Genes: g.31202.CDS.1312

68. Phosphatidylserine syntase (n-C18:0), EC 2.7.8.8
   CDP-1,2-dioctadecanoylglycerol + L-serine => CMP + H+ + phosphatidylserine (dioctadecanoyl, n-C18:0)  (cytosol)
   Genes: g.31202.CDS.2070

69. Phosphatidylserine decarboxylase (n-C18:0), EC 4.1.1.65
   H+ + phosphatidylserine (dioctadecanoyl, n-C18:0) => CO2 + phosphatidylethanolamine (dioctadecanoyl, n-C18:0)  (cytosol)
   Genes: g.31202.CDS.1736

70. 1-octadecanoyl-sn-glycerol 3-phosphate O-acyltransferase (n-C18:0), EC 2.3.1.51
   1-octadecanoyl-sn-glycerol 3-phosphate + Octadecanoyl-ACP (n-C18:0ACP) => acyl carrier protein + 1,2-dioctadecanoyl-sn-glycerol 3-phosphate  (cytosol)
   Genes: g.31202.CDS.1017 or g.31202.CDS.1238

71. Lysophospholipase L1 (2-acylglycerophosphotidate, n-C18:0)
   1-octadecanoyl-sn-glycerol 3-phosphate + H2O => Glycerol 3-phosphate + H+ + octadecanoate (n-C18:0)  (cytosol)
   Genes: g.31202.CDS.2210 or g.31202.CDS.2003 or g.31202.CDS.29

72. glycerol-3-phosphate acyltransferase (C18:1), EC 2.3.1.15
   Glycerol 3-phosphate + cis-octadec-11-enoyl-[acyl-carrier protein] (n-C18:1) => 1-octadec-11-enoyl-sn-glycerol 3-phosphate + acyl carrier protein  (cytosol)
   Genes: g.31202.CDS.2518

73. 1-octadec-7-enoyl-sn-glycerol 3-phosphate O-acyltransferase (n-C18:1), EC 2.3.1.51
   1-octadec-11-enoyl-sn-glycerol 3-phosphate + cis-octadec-11-enoyl-[acyl-carrier protein] (n-C18:1) => acyl carrier protein + 1,2-dioctadec-11-enoyl-sn-glycerol 3-phosphate  (cytosol)
   Genes: g.31202.CDS.1238 or g.31202.CDS.1017

74. CDP-diacylglycerol synthetase (n-C18:1), EC 2.7.7.41
   CTP + H+ + 1,2-dioctadec-11-enoyl-sn-glycerol 3-phosphate => CDP-1,2-dioctadec-11-enoylglycerol + Diphosphate  (cytosol)
   Genes: g.31202.CDS.20

75. Phosphatidylglycerol synthase (n-C18:1), EC 2.7.8.5
   CDP-1,2-dioctadec-11-enoylglycerol + Glycerol 3-phosphate => CMP + H+ + Phosphatidylglycerophosphate (dioctadec-11-enoyl, n-C18:1)  (cytosol)
   Genes: g.31202.CDS.1523

76. phosphatidylglycerol phosphate phosphatase (n-C18:1), EC 3.1.3.27
   H2O + Phosphatidylglycerophosphate (dioctadec-11-enoyl, n-C18:1) => Phosphatidylglycerol (dioctadec-11-enoyl, n-C18:1) + phosphate  (cytosol)
   Genes: g.31202.CDS.1312

77. Phosphatidylserine syntase (n-C18:1), EC 2.7.8.8
   CDP-1,2-dioctadec-11-enoylglycerol + L-serine => CMP + H+ + phosphatidylserine (dioctadec-11-enoyl, n-C18:1)  (cytosol)
   Genes: g.31202.CDS.2070

78. Phosphatidylserine decarboxylase (n-C18:1), EC 4.1.1.65
   H+ + phosphatidylserine (dioctadec-11-enoyl, n-C18:1) => CO2 + phosphatidylethanolamine (dioctadec-11-enoyl, n-C18:1)  (cytosol)
   Genes: g.31202.CDS.1736

79. Lysophospholipase L1 (2-acylglycerophosphotidate, n-C18:1)
   1-octadec-11-enoyl-sn-glycerol 3-phosphate + H2O => Glycerol 3-phosphate + H+ + octadecenoate (n-C18:1)  (cytosol)
   Genes: g.31202.CDS.2210 or g.31202.CDS.29 or g.31202.CDS.2003

80. anteisopentadecanoyl-glycerol-3-phosphate O-acyltransferase
   fa4coa,Anteiso-C15:0 CoA Anteisopentadecanoyl-CoA + Glycerol 3-phosphate + H+ => 1-anteisopentadecanoyl-sn-glycerol 3-phosphate (12-methyl-tetradecanoyl, anteiso-C15) + CoA  (cytosol)
   Genes: g.31202.CDS.2518

81. anteisopentadecanoyl-1-acylglycerol-3-phosphate O-acyltransferase
   1-anteisopentadecanoyl-sn-glycerol 3-phosphate (12-methyl-tetradecanoyl, anteiso-C15) + fa4coa,Anteiso-C15:0 CoA Anteisopentadecanoyl-CoA => CoA + H+ + 1,2-dianteisopentadecanoyl-sn-glycerol 3-phosphate (12-methyl-tetradecanoyl, anteiso-C15)  (cytosol)
   Genes: g.31202.CDS.1238 or g.31202.CDS.1017

82. anteisopentadecanoyl-phosphatidate cytidylyltransferase
   CTP + H+ + 1,2-dianteisopentadecanoyl-sn-glycerol 3-phosphate (12-methyl-tetradecanoyl, anteiso-C15) => CDP-1,2-dianteisopentadecanoylglycerol (12-methyl-tetradecanoyl, anteiso-C15) + Diphosphate  (cytosol)
   Genes: g.31202.CDS.20

83. anteisopentadecanoyl-CDPdiacylglycerolsn-glycerol-3-phosphate 3-phosphatidyltransferase
   CDP-1,2-dianteisopentadecanoylglycerol (12-methyl-tetradecanoyl, anteiso-C15) + Glycerol 3-phosphate => CMP + H+ + Phosphatidylglycerophosphate (12-methyl-tetradecanoyl, anteiso-C15)  (cytosol)
   Genes: g.31202.CDS.1523

84. anteisopentadecanoyl-Phosphatidylglycerophosphate phosphohydrolase
   H2O + Phosphatidylglycerophosphate (12-methyl-tetradecanoyl, anteiso-C15) => Phosphatidylglycerol (12-methyl-tetradecanoyl, anteiso-C15) + phosphate  (cytosol)
   Genes: g.31202.CDS.1312

85. anteisopentadecanoyl-CDPdiacylglycerol-serine O-phosphatidyltransferase
   CDP-1,2-dianteisopentadecanoylglycerol (12-methyl-tetradecanoyl, anteiso-C15) + L-serine => CMP + H+ + Phosphatidylserine (12-methyl-tetradecanoyl, anteiso-C15)  (cytosol)
   Genes: g.31202.CDS.2070

86. anteisopentadecanoyl-phosphatidylserine decarboxylase
   H+ + Phosphatidylserine (12-methyl-tetradecanoyl, anteiso-C15) => CO2 + Phosphatidylethanolamine (12-methyl-tetradecanoyl, anteiso-C15)  (cytosol)
   Genes: g.31202.CDS.1736

87. anteisoheptadecanoyl-glycerol-3-phosphate O-acyltransferase
   fa12coa,Anteiso-C17:0 CoA Anteisoheptadecanoyl-CoA + Glycerol 3-phosphate => 1-anteisoheptadecanoyl-sn-glycerol 3-phosphate (14-methyl-hexadecanoyl, anteiso-C17) + CoA  (cytosol)
   Genes: g.31202.CDS.2518

Subsystem: Glycerophospholipid metabolism